One subsystem of Gut microbiome atlas model msp_0044, a genome-scale metabolic model of Hungatella hathewayi 1 (metagenomic species pangenome msp_0044): 9 reactions.
The model file names no subsystems; reactions are grouped by the subsystem or pathway that their identifiers have in BiGG, VMH, KEGG or MetaCyc, so a group may be only a fragment of its pathway.

- D-arabino-6-Phospho-hex-3-ulose <-> D-fructose-6-phosphate in the cytosol. rxn03644 (EC 5.-.-.-), no gene assigned.
- ATP + D-fructose-6-phosphate -> ADP + D-fructose-1,6-bisphosphate in the cytosol. ATP:D-fructose-6-phosphate 1-phosphotransferase (EC 2.7.1.11), no gene assigned.
- H2O + D-fructose-1,6-bisphosphate -> Phosphate + H+ + D-fructose-6-phosphate in the cytosol. D-Fructose-1,6-bisphosphate 1-phosphohydrolase (EC 3.1.3.11), no gene assigned.
- D-fructose-1,6-bisphosphate <-> Glycerone-phosphate + Glyceraldehyde3-phosphate in the cytosol. D-Fructose-1,6-bisphosphate D-glyceraldehyde-3-phosphate-lyase (EC 4.1.2.13), no gene assigned.
- Coenzyme F420 + H2 -> Reduced coenzyme F420 in the cytosol. Hydrogen:(acceptor) oxidoreductase (EC 1.12.98.1), no gene assigned.
- H2O + Formylmethanofuran <-> Formate + Methanofuran in the cytosol. rxn07849 (EC 1.2.99.5), no gene assigned.
- NADP + Formate -> NADPH + CO2 in the cytosol. Formate:NADP+ oxidoreductase (EC 1.2.1.43), no gene assigned.
- H2O + Acetyl-CoA + 2-Oxoadipate -> CoA + H+ + (R)-(homo)2citrate in the cytosol. rxn11858 (EC 4.1.3.-), no gene assigned.
- H2O + Acetyl-CoA + 2-Oxopimelate -> CoA + H+ + (R)-(homo)3citrate in the cytosol. rxn11859 (EC 4.1.3.-), no gene assigned.

Subsystem: Methane metabolism